A KEGG organism pathway
Organism: Pantoea vagans FDAARGOS_160 (Prokaryotes > Bacteria > Enterobacteria > Pantoea) (part 2 of 9)
The steps and any description are KEGG's general ones. This genome's genes are matched to them by orthology.

## Reaction sequence 6
4) D-Ribulose 5-phosphate <=> D-Xylulose 5-phosphate (R01529, EC 5.1.3.1). Catalysed by ribulose-phosphate 3-epimerase: AL522_21820.
5) From the product of step 3: D-Ribulose 5-phosphate <=> D-Ribose 5-phosphate. D-Ribose 5-phosphate <=> D-Ribulose 5-phosphate (R01056, EC 5.3.1.6). Catalysed by ribose 5-phosphate isomerase A: AL522_19850.
6) D-Ribose 5-phosphate + D-Xylulose 5-phosphate <=> Sedoheptulose 7-phosphate + D-Glyceraldehyde 3-phosphate. Sedoheptulose 7-phosphate + D-Glyceraldehyde 3-phosphate <=> D-Ribose 5-phosphate + D-Xylulose 5-phosphate (R01641, EC 2.2.1.1). Catalysed by transketolase: AL522_12245, tkt (AL522_18170), tkt (AL522_19890).
7) Sedoheptulose 7-phosphate + D-Glyceraldehyde 3-phosphate <=> D-Erythrose 4-phosphate + D-Fructose 6-phosphate (R08575, EC 2.2.1.2). Catalysed by transaldolase: tal (AL522_07315), tal (AL522_18165).
8) D-Erythrose 4-phosphate + D-Xylulose 5-phosphate <=> D-Fructose 6-phosphate + D-Glyceraldehyde 3-phosphate. D-Fructose 6-phosphate + D-Glyceraldehyde 3-phosphate <=> D-Erythrose 4-phosphate + D-Xylulose 5-phosphate (R01067, EC 2.2.1.1). Catalysed by transketolase: AL522_12245, tkt.
9) D-Fructose 6-phosphate <=> alpha-D-Glucose 6-phosphate. alpha-D-Glucose 6-phosphate <=> D-Fructose 6-phosphate (R13199, EC 5.3.1.9). Catalysed by glucose-6-phosphate isomerase: AL522_05615.
10) alpha-D-Glucose 6-phosphate <=> beta-D-Glucose 6-phosphate (R02739, EC 5.1.3.15, 5.3.1.9). Catalysed by glucose-6-phosphate 1-epimerase: AL522_14995; glucose-6-phosphate isomerase: AL522_05615.

## Reaction sequence 7
1) Pyruvate <=> (S)-2-Acetolactate. (S)-2-Acetolactate + CO2 <=> 2 Pyruvate (R00226, EC 2.2.1.6). Catalysed by acetolactate synthase I/II/III large subunit: AL522_03240, AL522_03710, AL522_07515; acetolactate synthase I/III small subunit: AL522_07520; acetolactate synthase II small subunit: AL522_03705.
2) (S)-2-Acetolactate <=> 3-Hydroxy-3-methyl-2-oxobutanoic acid (R05071, EC 1.1.1.86). Catalysed by ketol-acid reductoisomerase: AL522_03680.
3) 3-Hydroxy-3-methyl-2-oxobutanoic acid => (R)-2,3-Dihydroxy-3-methylbutanoate. (R)-2,3-Dihydroxy-3-methylbutanoate + NADP+ <=> 3-Hydroxy-3-methyl-2-oxobutanoic acid + NADPH + H+ (R04440, EC 1.1.1.86). Catalysed by ketol-acid reductoisomerase: AL522_03680.
  Alternative to steps 2-3: (S)-2-Acetolactate => (R)-2,3-Dihydroxy-3-methylbutanoate. (R)-2,3-Dihydroxy-3-methylbutanoate + NADP+ <=> (S)-2-Acetolactate + NADPH + H+ (R04439, EC 1.1.1.86). Catalysed by ketol-acid reductoisomerase: AL522_03680.
4) (R)-2,3-Dihydroxy-3-methylbutanoate <=> 3-Methyl-2-oxobutanoic acid. (R)-2,3-Dihydroxy-3-methylbutanoate <=> 3-Methyl-2-oxobutanoic acid + H2O (R04441, EC 4.2.1.9). Catalysed by dihydroxy-acid dehydratase: AL522_03695.
5) 3-Methyl-2-oxobutanoic acid <=> L-Valine. L-Valine + 2-Oxoglutarate <=> 3-Methyl-2-oxobutanoic acid + L-Glutamate (R01214, EC 2.6.1.42). Catalysed by branched-chain amino acid aminotransferase: AL522_03700.
6) New starting compound: 2-Oxobutanoate <=> (S)-2-Aceto-2-hydroxybutanoate. Pyruvate + 2-Oxobutanoate <=> (S)-2-Aceto-2-hydroxybutanoate + CO2 (R08648, EC 2.2.1.6). Catalysed by acetolactate synthase I/II/III large subunit: AL522_03240, AL522_03710, AL522_07515; acetolactate synthase I/III small subunit: AL522_07520; acetolactate synthase II small subunit: AL522_03705.
7) (S)-2-Aceto-2-hydroxybutanoate <=> (R)-3-Hydroxy-3-methyl-2-oxopentanoate (R05069, EC 1.1.1.86). Catalysed by ketol-acid reductoisomerase: AL522_03680.
8) (R)-3-Hydroxy-3-methyl-2-oxopentanoate => (R)-2,3-Dihydroxy-3-methylpentanoate. (R)-2,3-Dihydroxy-3-methylpentanoate + NADP+ <=> (R)-3-Hydroxy-3-methyl-2-oxopentanoate + NADPH + H+ (R05068, EC 1.1.1.86). Catalysed by ketol-acid reductoisomerase: AL522_03680.
9) (R)-2,3-Dihydroxy-3-methylpentanoate <=> (S)-3-Methyl-2-oxopentanoic acid. (R)-2,3-Dihydroxy-3-methylpentanoate <=> (S)-3-Methyl-2-oxopentanoic acid + H2O (R05070, EC 4.2.1.9). Catalysed by dihydroxy-acid dehydratase: AL522_03695.
10) (S)-3-Methyl-2-oxopentanoic acid <=> L-Isoleucine. L-Isoleucine + 2-Oxoglutarate <=> (S)-3-Methyl-2-oxopentanoic acid + L-Glutamate (R02199, EC 2.6.1.42). Catalysed by branched-chain amino acid aminotransferase: AL522_03700.

## Reaction sequence 8 (genes listed for only part of it)
1) L-Methionine <=> S-Adenosyl-L-methionine. Orthophosphate + Diphosphate + S-Adenosyl-L-methionine <=> ATP + L-Methionine + H2O (R00177, EC 2.5.1.6). Catalysed by S-adenosylmethionine synthetase: metK (AL522_19920).
2) S-Adenosyl-L-methionine <=> S-Adenosylmethioninamine. S-Adenosyl-L-methionine + H+ <=> S-Adenosylmethioninamine + CO2 (R00178, EC 4.1.1.50). Catalysed by S-adenosylmethionine decarboxylase: AL522_07775.
3) S-Adenosylmethioninamine <=> 5'-Methylthioadenosine. S-Adenosylmethioninamine + Putrescine <=> 5'-Methylthioadenosine + Spermidine (R01920, EC 2.5.1.16). Catalysed by spermidine synthase: AL522_07780.
4) 5'-Methylthioadenosine <=> 5-Methylthio-D-ribose. 5'-Methylthioadenosine + H2O <=> Adenine + 5-Methylthio-D-ribose (R01401, EC 3.2.2.9). Catalysed by adenosylhomocysteine nucleosidase: AL522_07920.
5) 5-Methylthio-D-ribose <=> S-Methyl-5-thio-D-ribose 1-phosphate. ATP + 5-Methylthio-D-ribose <=> ADP + S-Methyl-5-thio-D-ribose 1-phosphate (R04143, EC 2.7.1.100). Catalysed by 5-methylthioribose kinase: AL522_08295.
  Alternative to steps 4-5: 5'-Methylthioadenosine <=> S-Methyl-5-thio-D-ribose 1-phosphate. 5'-Methylthioadenosine + Orthophosphate <=> Adenine + S-Methyl-5-thio-D-ribose 1-phosphate (R01402, EC 2.4.2.28). Catalysed by purine-nucleoside/S-methyl-5'-thioadenosine phosphorylase / adenosine deaminase: AL522_19100, AL522_20755.
6) S-Methyl-5-thio-D-ribose 1-phosphate <=> S-Methyl-5-thio-D-ribulose 1-phosphate (R04420, EC 5.3.1.23). Catalysed by methylthioribose-1-phosphate isomerase: mtnA (AL522_08290).
7) S-Methyl-5-thio-D-ribulose 1-phosphate <=> 2,3-Diketo-5-methylthiopentyl-1-phosphate. S-Methyl-5-thio-D-ribulose 1-phosphate <=> 2,3-Diketo-5-methylthiopentyl-1-phosphate + H2O (R07392, EC 4.2.1.109). Catalysed by methylthioribulose-1-phosphate dehydratase: AL522_08275.
8) 2,3-Diketo-5-methylthiopentyl-1-phosphate <=> 2-Hydroxy-3-keto-5-methylthiopentenyl-1-phosphate. Reaction R07393. No gene is listed for this step.
9) 2-Hydroxy-3-keto-5-methylthiopentenyl-1-phosphate <=> 1,2-Dihydroxy-5-(methylthio)pent-1-en-3-one. Reaction R07394. No gene is listed for this step.
  Alternative to steps 8-9: 2,3-Diketo-5-methylthiopentyl-1-phosphate <=> 1,2-Dihydroxy-5-(methylthio)pent-1-en-3-one. 2,3-Diketo-5-methylthiopentyl-1-phosphate + H2O <=> 1,2-Dihydroxy-5-(methylthio)pent-1-en-3-one + Orthophosphate (R07395, EC 3.1.3.77). Catalysed by enolase-phosphatase E1: mtnC (AL522_08280).
10) 1,2-Dihydroxy-5-(methylthio)pent-1-en-3-one <=> 4-Methylthio-2-oxobutanoic acid. 1,2-Dihydroxy-5-(methylthio)pent-1-en-3-one + Oxygen <=> 4-Methylthio-2-oxobutanoic acid + Formate (R07364, EC 1.13.11.54). Catalysed by 1,2-dihydroxy-3-keto-5-methylthiopentene dioxygenase: AL522_08285.
11) 4-Methylthio-2-oxobutanoic acid => L-Methionine. 4-Methylthio-2-oxobutanoic acid + L-Glutamate <=> L-Methionine + 2-Oxoglutarate (R07396, EC 2.6.1.57). Catalysed by aromatic-amino-acid transaminase: AL522_05750. Alternatively: L-Glutamine + 4-Methylthio-2-oxobutanoic acid <=> 2-Oxoglutaramate + L-Methionine (R12507, EC 2.6.1.117). Catalysed by L-glutamine---4-(methylsulfanyl)-2-oxobutanoate aminotransferase: AL522_02420.

## Reaction sequence 9
1) L-Glutamate <=> L-Glutamyl-tRNA(Glu). tRNA(Glu) + L-Glutamate + ATP <=> L-Glutamyl-tRNA(Glu) + Diphosphate + AMP (R05578, EC 6.1.1.17). Catalysed by glutamyl-tRNA synthetase: AL522_18015.
2) L-Glutamyl-tRNA(Glu) <=> (S)-4-Amino-5-oxopentanoate. L-Glutamyl-tRNA(Glu) + NADPH + H+ <=> (S)-4-Amino-5-oxopentanoate + tRNA(Glu) + NADP+ (R04109, EC 1.2.1.70). Catalysed by glutamyl-tRNA reductase: AL522_12620.
3) (S)-4-Amino-5-oxopentanoate <=> 5-Aminolevulinate. 5-Aminolevulinate <=> (S)-4-Amino-5-oxopentanoate (R02272, EC 5.4.3.8). Catalysed by glutamate-1-semialdehyde 2,1-aminomutase: hemL (AL522_07900).
4) 5-Aminolevulinate <=> Porphobilinogen. 2 5-Aminolevulinate <=> Porphobilinogen + 2 H2O (R00036, EC 4.2.1.24). Catalysed by porphobilinogen synthase: AL522_22320.
5) Porphobilinogen <=> Hydroxymethylbilane. 4 Porphobilinogen + H2O <=> Hydroxymethylbilane + 4 Ammonia (R00084, EC 2.5.1.61). Catalysed by hydroxymethylbilane synthase: AL522_05140.
6) Hydroxymethylbilane <=> Uroporphyrinogen III. Hydroxymethylbilane <=> Uroporphyrinogen III + H2O (R03165, EC 4.2.1.75). Catalysed by uroporphyrinogen-III synthase: AL522_05135.
7) Uroporphyrinogen III <=> Coproporphyrinogen III. Uroporphyrinogen III <=> Coproporphyrinogen III + 4 CO2 (R03197, EC 4.1.1.37). Catalysed by uroporphyrinogen decarboxylase: AL522_05500.
8) Coproporphyrinogen III <=> Protoporphyrinogen IX. Coproporphyrinogen III + Oxygen <=> Protoporphyrinogen IX + 2 CO2 + 2 H2O (R03220, EC 1.3.3.3). Catalysed by coproporphyrinogen III oxidase: AL522_18160. Alternatively: Coproporphyrinogen III + 2 S-Adenosyl-L-methionine <=> Protoporphyrinogen IX + 2 CO2 + 2 L-Methionine + 2 5'-Deoxyadenosine (R06895, EC 1.3.98.3). Catalysed by oxygen-independent coproporphyrinogen III oxidase: hemN (AL522_04270).
9) Protoporphyrinogen IX <=> Protoporphyrin. Protoporphyrinogen IX + 3 Quinone <=> Protoporphyrin + 3 Hydroquinone (R09489, EC 1.3.5.3). Catalysed by menaquinone-dependent protoporphyrinogen oxidase: AL522_05360.
10) Protoporphyrin <=> Heme. Protoporphyrin + Fe2+ <=> Heme + 2 H+ (R00310, EC 4.98.1.1). Catalysed by protoporphyrin/coproporphyrin ferrochelatase: AL522_09415.

## Reaction sequence 10
1) 5-Phospho-alpha-D-ribose 1-diphosphate <=> 1-(5-Phospho-D-ribosyl)-ATP. 1-(5-Phospho-D-ribosyl)-ATP + Diphosphate <=> ATP + 5-Phospho-alpha-D-ribose 1-diphosphate (R01071, EC 2.4.2.17). Catalysed by ATP phosphoribosyltransferase: AL522_16645.
2) 1-(5-Phospho-D-ribosyl)-ATP <=> Phosphoribosyl-AMP. 1-(5-Phospho-D-ribosyl)-ATP + H2O <=> Phosphoribosyl-AMP + Diphosphate (R04035, EC 3.6.1.31). Catalysed by phosphoribosyl-AMP cyclohydrolase / phosphoribosyl-ATP pyrophosphohydrolase: AL522_16680.
3) Phosphoribosyl-AMP <=> 5-(5-Phospho-D-ribosylaminoformimino)-1-(5-phosphoribosyl)-imidazole-4-carboxamide. Phosphoribosyl-AMP + H2O <=> 5-(5-Phospho-D-ribosylaminoformimino)-1-(5-phosphoribosyl)-imidazole-4-carboxamide (R04037, EC 3.5.4.19). Catalysed by phosphoribosyl-AMP cyclohydrolase / phosphoribosyl-ATP pyrophosphohydrolase: AL522_16680.
4) 5-(5-Phospho-D-ribosylaminoformimino)-1-(5-phosphoribosyl)-imidazole-4-carboxamide <=> N-(5'-Phospho-D-1'-ribulosylformimino)-5-amino-1-(5''-phospho-D-ribosyl)-4-imidazolecarboxamide (R04640, EC 5.3.1.16). Catalysed by phosphoribosylformimino-5-aminoimidazole carboxamide ribotide isomerase: hisA (AL522_16670).
5) N-(5'-Phospho-D-1'-ribulosylformimino)-5-amino-1-(5''-phospho-D-ribosyl)-4-imidazolecarboxamide <=> D-erythro-1-(Imidazol-4-yl)glycerol 3-phosphate. N-(5'-Phospho-D-1'-ribulosylformimino)-5-amino-1-(5''-phospho-D-ribosyl)-4-imidazolecarboxamide + L-Glutamine <=> D-erythro-1-(Imidazol-4-yl)glycerol 3-phosphate + 1-(5'-Phosphoribosyl)-5-amino-4-imidazolecarboxamide + L-Glutamate (R04558, EC 4.3.2.10). Catalysed by imidazole glycerol-phosphate synthase subunit HisF: hisF (AL522_16675); imidazole glycerol-phosphate synthase subunit HisH: hisH (AL522_16665).
6) D-erythro-1-(Imidazol-4-yl)glycerol 3-phosphate <=> 3-(Imidazol-4-yl)-2-oxopropyl phosphate. D-erythro-1-(Imidazol-4-yl)glycerol 3-phosphate <=> 3-(Imidazol-4-yl)-2-oxopropyl phosphate + H2O (R03457, EC 4.2.1.19). Catalysed by imidazoleglycerol-phosphate dehydratase / histidinol-phosphatase: AL522_16660.
7) 3-(Imidazol-4-yl)-2-oxopropyl phosphate <=> L-Histidinol phosphate. L-Histidinol phosphate + 2-Oxoglutarate <=> 3-(Imidazol-4-yl)-2-oxopropyl phosphate + L-Glutamate (R03243, EC 2.6.1.9). Catalysed by histidinol-phosphate aminotransferase: AL522_16655.
8) L-Histidinol phosphate <=> L-Histidinol. L-Histidinol phosphate + H2O <=> L-Histidinol + Orthophosphate (R03013, EC 3.1.3.15). Catalysed by imidazoleglycerol-phosphate dehydratase / histidinol-phosphatase: AL522_16660.
9) L-Histidinol <=> L-Histidinal. L-Histidinol + NAD+ <=> L-Histidinal + NADH + H+ (R03012, EC 1.1.1.23). Catalysed by histidinol dehydrogenase: hisD (AL522_16650).
10) L-Histidinal <=> L-Histidine. L-Histidinal + H2O + NAD+ <=> L-Histidine + NADH + H+ (R01163, EC 1.1.1.23). Catalysed by histidinol dehydrogenase: hisD.

## Reaction sequence 11
1) UDP-N-acetyl-alpha-D-glucosamine <=> UDP-3-O-(3-hydroxytetradecanoyl)-N-acetylglucosamine. (3R)-3-Hydroxytetradecanoyl-[acyl-carrier protein] + UDP-N-acetyl-alpha-D-glucosamine <=> Acyl-carrier protein + UDP-3-O-(3-hydroxytetradecanoyl)-N-acetylglucosamine (R04567, EC 2.3.1.129). Catalysed by UDP-N-acetylglucosamine acyltransferase: AL522_08020.
2) UDP-3-O-(3-hydroxytetradecanoyl)-N-acetylglucosamine <=> UDP-3-O-(3-hydroxytetradecanoyl)-D-glucosamine. UDP-3-O-(3-hydroxytetradecanoyl)-N-acetylglucosamine + H2O <=> UDP-3-O-(3-hydroxytetradecanoyl)-D-glucosamine + Acetate (R04587, EC 3.5.1.108). Catalysed by UDP-3-O-[3-hydroxymyristoyl] N-acetylglucosamine deacetylase: lpxC (AL522_07605).
3) UDP-3-O-(3-hydroxytetradecanoyl)-D-glucosamine <=> UDP-2,3-bis(3-hydroxytetradecanoyl)glucosamine. UDP-3-O-(3-hydroxytetradecanoyl)-D-glucosamine + (3R)-3-Hydroxytetradecanoyl-[acyl-carrier protein] <=> UDP-2,3-bis(3-hydroxytetradecanoyl)glucosamine + Acyl-carrier protein (R04550, EC 2.3.1.191). Catalysed by UDP-3-O-[3-hydroxymyristoyl] glucosamine N-acyltransferase: lpxD (AL522_08010).
4) UDP-2,3-bis(3-hydroxytetradecanoyl)glucosamine <=> Lipid X. UDP-2,3-bis(3-hydroxytetradecanoyl)glucosamine + H2O <=> UMP + Lipid X (R04549, EC 3.6.1.54). Catalysed by UDP-2,3-diacylglucosamine hydrolase: lpxH (AL522_09510).
5) UDP-2,3-bis(3-hydroxytetradecanoyl)glucosamine + Lipid X <=> Lipid A disaccharide. UDP-2,3-bis(3-hydroxytetradecanoyl)glucosamine + Lipid X <=> UDP + Lipid A disaccharide (R04606, EC 2.4.1.182). Catalysed by lipid-A-disaccharide synthase: AL522_08025.
6) Lipid A disaccharide <=> 2,3,2'3'-Tetrakis(3-hydroxytetradecanoyl)-D-glucosaminyl-1,6-beta-D-glucosamine 1,4'-bisphosphate. ATP + Lipid A disaccharide <=> ADP + 2,3,2'3'-Tetrakis(3-hydroxytetradecanoyl)-D-glucosaminyl-1,6-beta-D-glucosamine 1,4'-bisphosphate (R04657, EC 2.7.1.130). Catalysed by tetraacyldisaccharide 4'-kinase: AL522_10990.
7) 2,3,2'3'-Tetrakis(3-hydroxytetradecanoyl)-D-glucosaminyl-1,6-beta-D-glucosamine 1,4'-bisphosphate <=> 3-Deoxy-D-manno-octulosonyl-lipid IV(A). 2,3,2'3'-Tetrakis(3-hydroxytetradecanoyl)-D-glucosaminyl-1,6-beta-D-glucosamine 1,4'-bisphosphate + CMP-3-deoxy-D-manno-octulosonate <=> 3-Deoxy-D-manno-octulosonyl-lipid IV(A) + CMP (R04658, EC 2.4.99.12). Catalysed by 3-deoxy-D-manno-octulosonic-acid transferase: AL522_04075.
8) 3-Deoxy-D-manno-octulosonyl-lipid IV(A) <=> KDO2-lipid IVA. 3-Deoxy-D-manno-octulosonyl-lipid IV(A) + CMP-3-deoxy-D-manno-octulosonate <=> KDO2-lipid IVA + CMP (R05074, EC 2.4.99.13). Catalysed by 3-deoxy-D-manno-octulosonic-acid transferase: AL522_04075.
9) KDO2-lipid IVA <=> Lauroyl-KDO2-lipid IV(A). Dodecanoyl-[acyl-carrier protein] + KDO2-lipid IVA <=> Lauroyl-KDO2-lipid IV(A) + Acyl-carrier protein (R05146, EC 2.3.1.241). Catalysed by Kdo2-lipid IVA lauroyltransferase/acyltransferase: AL522_11630.
10) Lauroyl-KDO2-lipid IV(A) <=> KDO2-lipid A. Tetradecanoyl-[acp] + Lauroyl-KDO2-lipid IV(A) <=> KDO2-lipid A + Acyl-carrier protein (R05075, EC 2.3.1.243). Catalysed by lauroyl-Kdo2-lipid IVA myristoyltransferase: msbB (AL522_15430).

## Reaction sequence 12
1) alpha-D-Glucose <=> alpha-D-Glucose 6-phosphate. ATP + alpha-D-Glucose <=> ADP + alpha-D-Glucose 6-phosphate (R01786, EC 2.7.1.2). Catalysed by glucokinase: AL522_17965.
2) alpha-D-Glucose 6-phosphate <=> D-Fructose 6-phosphate. Reaction R13199 (AL522_05615), as in step 9 of reaction sequence 6.
3) D-Fructose 6-phosphate <=> D-Fructose 1,6-bisphosphate. ATP + D-Fructose 6-phosphate <=> ADP + D-Fructose 1,6-bisphosphate (R00756, EC 2.7.1.11). Catalysed by 6-phosphofructokinase 1: pfkA (AL522_03945), AL522_13715.
4) D-Fructose 1,6-bisphosphate <=> Glycerone phosphate + D-Glyceraldehyde 3-phosphate (R01068, EC 4.1.2.13). Catalysed by fructose-bisphosphate aldolase, class II: AL522_13730, AL522_19875.
5) Glycerone phosphate <=> D-Glyceraldehyde 3-phosphate. D-Glyceraldehyde 3-phosphate <=> Glycerone phosphate (R01015, EC 5.3.1.1). Catalysed by triosephosphate isomerase (TIM): AL522_03930.
6) D-Glyceraldehyde 3-phosphate <=> 3-Phospho-D-glyceroyl phosphate. D-Glyceraldehyde 3-phosphate + Orthophosphate + NAD+ <=> 3-Phospho-D-glyceroyl phosphate + NADH + H+ (R01061, EC 1.2.1.12). Catalysed by glyceraldehyde 3-phosphate dehydrogenase (phosphorylating): AL522_14990.
7) 3-Phospho-D-glyceroyl phosphate <=> 3-Phospho-D-glycerate. ATP + 3-Phospho-D-glycerate <=> ADP + 3-Phospho-D-glyceroyl phosphate (R01512, EC 2.7.2.3). Catalysed by phosphoglycerate kinase: AL522_19880.
8) 3-Phospho-D-glycerate <=> 2-Phospho-D-glycerate. 2-Phospho-D-glycerate <=> 3-Phospho-D-glycerate (R01518, EC 5.4.2.11). Catalysed by 2,3-bisphosphoglycerate-dependent phosphoglycerate mutase: gpmA (AL522_00075), AL522_10200; 2,3-bisphosphoglycerate-dependent phosphoglycerate mutase: AL522_07270.
9) 2-Phospho-D-glycerate <=> Phosphoenolpyruvate. 2-Phospho-D-glycerate <=> Phosphoenolpyruvate + H2O (R00658, EC 4.2.1.11). Catalysed by enolase 1/2/3: AL522_00070, AL522_19395.
10) Phosphoenolpyruvate <=> Pyruvate. ATP + Pyruvate <=> ADP + Phosphoenolpyruvate (R00200, EC 2.7.1.40). Catalysed by pyruvate kinase: AL522_13075, pyk (AL522_15420).

## Reaction sequence 13
1) L-Aspartate <=> 4-Phospho-L-aspartate. ATP + L-Aspartate <=> ADP + 4-Phospho-L-aspartate (R00480, EC 2.7.2.4). Catalysed by aspartate kinase: AL522_05620; bifunctional aspartokinase / homoserine dehydrogenase 1: AL522_07295; bifunctional aspartokinase / homoserine dehydrogenase 2: metL (AL522_03840).
2) 4-Phospho-L-aspartate <=> L-Aspartate 4-semialdehyde. L-Aspartate 4-semialdehyde + Orthophosphate + NADP+ <=> 4-Phospho-L-aspartate + NADPH + H+ (R02291, EC 1.2.1.11). Catalysed by aspartate-semialdehyde dehydrogenase: asd (AL522_22065).
3) L-Aspartate 4-semialdehyde <=> (2S,4S)-4-Hydroxy-2,3,4,5-tetrahydrodipicolinate. L-Aspartate 4-semialdehyde + Pyruvate <=> (2S,4S)-4-Hydroxy-2,3,4,5-tetrahydrodipicolinate + H2O (R10147, EC 4.3.3.7). Catalysed by 4-hydroxy-tetrahydrodipicolinate synthase: AL522_00695, AL522_00735, AL522_18255.
4) (2S,4S)-4-Hydroxy-2,3,4,5-tetrahydrodipicolinate <=> 2,3,4,5-Tetrahydrodipicolinate. 2,3,4,5-Tetrahydrodipicolinate + NAD+ + H2O <=> (2S,4S)-4-Hydroxy-2,3,4,5-tetrahydrodipicolinate + NADH + H+ (R04198, EC 1.17.1.8). Catalysed by 4-hydroxy-tetrahydrodipicolinate reductase: AL522_07385. Alternatively: 2,3,4,5-Tetrahydrodipicolinate + NADP+ + H2O <=> (2S,4S)-4-Hydroxy-2,3,4,5-tetrahydrodipicolinate + NADPH + H+ (R04199, EC 1.17.1.8). Catalysed by 4-hydroxy-tetrahydrodipicolinate reductase: AL522_07385.
5) 2,3,4,5-Tetrahydrodipicolinate <=> N-Succinyl-2-L-amino-6-oxoheptanedioate. Succinyl-CoA + 2,3,4,5-Tetrahydrodipicolinate + H2O <=> CoA + N-Succinyl-2-L-amino-6-oxoheptanedioate (R04365, EC 2.3.1.117). Catalysed by 2,3,4,5-tetrahydropyridine-2,6-dicarboxylate N-succinyltransferase: dapD (AL522_07945).
6) N-Succinyl-2-L-amino-6-oxoheptanedioate <=> N-Succinyl-LL-2,6-diaminoheptanedioate. N-Succinyl-LL-2,6-diaminoheptanedioate + 2-Oxoglutarate <=> N-Succinyl-2-L-amino-6-oxoheptanedioate + L-Glutamate (R04475, EC 2.6.1.17). Catalysed by acetylornithine/N-succinyldiaminopimelate aminotransferase: AL522_21765.
7) N-Succinyl-LL-2,6-diaminoheptanedioate <=> LL-2,6-Diaminoheptanedioate. N-Succinyl-LL-2,6-diaminoheptanedioate + H2O <=> Succinate + LL-2,6-Diaminoheptanedioate (R02734, EC 3.5.1.18). Catalysed by succinyl-diaminopimelate desuccinylase: AL522_06745, dapE (AL522_18220).
8) LL-2,6-Diaminoheptanedioate <=> meso-2,6-Diaminoheptanedioate (R02735, EC 5.1.1.7). Catalysed by diaminopimelate epimerase: AL522_05155.
9) meso-2,6-Diaminoheptanedioate <=> L-Lysine. meso-2,6-Diaminoheptanedioate <=> L-Lysine + CO2 (R00451, EC 4.1.1.20). Catalysed by diaminopimelate decarboxylase: AL522_19705.

## Reaction sequence 14 (genes listed for only part of it)
1) L-Aspartate <=> 4-Phospho-L-aspartate. Reaction R00480 (AL522_05620, AL522_07295, metL), as in step 1 of reaction sequence 13.
2) 4-Phospho-L-aspartate <=> L-Aspartate 4-semialdehyde. Reaction R02291 (asd), as in step 2 of reaction sequence 13.
3) L-Aspartate 4-semialdehyde <=> L-Homoserine. L-Homoserine + NAD+ <=> L-Aspartate 4-semialdehyde + NADH + H+ (R01773, EC 1.1.1.3). Catalysed by bifunctional aspartokinase / homoserine dehydrogenase 1: AL522_07295; bifunctional aspartokinase / homoserine dehydrogenase 2: metL. Alternatively: L-Homoserine + NADP+ <=> L-Aspartate 4-semialdehyde + NADPH + H+ (R01775, EC 1.1.1.3). Catalysed by bifunctional aspartokinase / homoserine dehydrogenase 1: AL522_07295; bifunctional aspartokinase / homoserine dehydrogenase 2: metL.
4) L-Homoserine <=> O-Succinyl-L-homoserine. Succinyl-CoA + L-Homoserine <=> CoA + O-Succinyl-L-homoserine (R01777, EC 2.3.1.46). Catalysed by homoserine O-succinyltransferase/O-acetyltransferase: AL522_05560.
5) O-Succinyl-L-homoserine <=> L-Cystathionine. O-Succinyl-L-homoserine + L-Cysteine <=> L-Cystathionine + Succinate (R03260, EC 2.5.1.48). Catalysed by cystathionine gamma-synthase: AL522_03845.
6) From the product of step 3: L-Homoserine <=> O-Phospho-L-homoserine. ATP + L-Homoserine <=> ADP + O-Phospho-L-homoserine (R01771, EC 2.7.1.39). Catalysed by homoserine kinase: AL522_07300.
7) O-Phospho-L-homoserine <=> L-Cystathionine. Reaction R13363. No gene is listed for this step.
8) L-Cystathionine <=> L-Homocysteine. L-Cystathionine + H2O <=> L-Homocysteine + Ammonia + Pyruvate (R01286, EC 4.4.1.13). Catalysed by cysteine-S-conjugate beta-lyase: AL522_20320; cysteine-S-conjugate beta-lyase: AL522_13535, AL522_15525.
9) L-Homocysteine <=> L-Methionine. 5-Methyltetrahydrofolate + L-Homocysteine <=> Tetrahydrofolate + L-Methionine (R00946, EC 2.1.1.13). Catalysed by 5-methyltetrahydrofolate--homocysteine methyltransferase: AL522_05585. Alternatively: 5-Methyltetrahydropteroyltri-L-glutamate + L-Homocysteine <=> Tetrahydropteroyltri-L-glutamate + L-Methionine (R04405, EC 2.1.1.14). Catalysed by 5-methyltetrahydropteroyltriglutamate--homocysteine methyltransferase: AL522_02635, AL522_05255.

## Reaction sequence 15
1) Malonyl-[acyl-carrier protein] <=> Malonyl-[acp] methyl ester. S-Adenosyl-L-methionine + Malonyl-[acyl-carrier protein] <=> S-Adenosyl-L-homocysteine + Malonyl-[acp] methyl ester (R09543, EC 2.1.1.197). Catalysed by malonyl-CoA O-methyltransferase: AL522_10285.
2) Malonyl-[acp] methyl ester <=> 3-Ketoglutaryl-[acp] methyl ester. Malonyl-[acp] methyl ester + Malonyl-[acyl-carrier protein] <=> 3-Ketoglutaryl-[acp] methyl ester + CO2 + Acyl-carrier protein (R10115, EC 2.3.1.179, 2.3.1.41). Catalysed by 3-oxoacyl-[acyl-carrier-protein] synthase I: AL522_11570, AL522_17715; 3-oxoacyl-[acyl-carrier-protein] synthase II: AL522_11585, fabF.
3) 3-Ketoglutaryl-[acp] methyl ester <=> 3-Hydroxyglutaryl-[acp] methyl ester. 3-Ketoglutaryl-[acp] methyl ester + NADPH + H+ <=> 3-Hydroxyglutaryl-[acp] methyl ester + NADP+ (R10116, EC 1.1.1.100). Catalysed by 3-oxoacyl-[acyl-carrier protein] reductase: AL522_00655, AL522_06560, AL522_11580, AL522_11815.
4) 3-Hydroxyglutaryl-[acp] methyl ester <=> Enoylglutaryl-[acp] methyl ester. 3-Hydroxyglutaryl-[acp] methyl ester <=> Enoylglutaryl-[acp] methyl ester + H2O (R10117, EC 4.2.1.59). Catalysed by 3-hydroxyacyl-[acyl-carrier-protein] dehydratase: fabZ.
5) Enoylglutaryl-[acp] methyl ester <=> Glutaryl-[acp] methyl ester. Enoylglutaryl-[acp] methyl ester + NADPH + H+ <=> Glutaryl-[acp] methyl ester + NADP+ (R10118, EC 1.3.1.10). Catalysed by enoyl-[acyl-carrier protein] reductase I: fabI.
6) Glutaryl-[acp] methyl ester <=> 3-Ketopimeloyl-[acp] methyl ester. Glutaryl-[acp] methyl ester + Malonyl-[acyl-carrier protein] <=> 3-Ketopimeloyl-[acp] methyl ester + CO2 + Acyl-carrier protein (R10119, EC 2.3.1.179, 2.3.1.41). Catalysed by 3-oxoacyl-[acyl-carrier-protein] synthase I: AL522_11570, AL522_17715; 3-oxoacyl-[acyl-carrier-protein] synthase II: AL522_11585, fabF.
7) 3-Ketopimeloyl-[acp] methyl ester <=> 3-Hydroxypimeloyl-[acp] methyl ester. 3-Ketopimeloyl-[acp] methyl ester + NADPH + H+ <=> 3-Hydroxypimeloyl-[acp] methyl ester + NADP+ (R10120, EC 1.1.1.100). Catalysed by 3-oxoacyl-[acyl-carrier protein] reductase: AL522_00655, AL522_06560, AL522_11580, AL522_11815.
8) 3-Hydroxypimeloyl-[acp] methyl ester <=> Enoylpimeloyl-[acp] methyl ester. 3-Hydroxypimeloyl-[acp] methyl ester <=> Enoylpimeloyl-[acp] methyl ester + H2O (R10121, EC 4.2.1.59). Catalysed by 3-hydroxyacyl-[acyl-carrier-protein] dehydratase: fabZ.
9) Enoylpimeloyl-[acp] methyl ester <=> Pimeloyl-[acyl-carrier protein] methyl ester. Enoylpimeloyl-[acp] methyl ester + NADPH + H+ <=> Pimeloyl-[acyl-carrier protein] methyl ester + NADP+ (R10122, EC 1.3.1.10). Catalysed by enoyl-[acyl-carrier protein] reductase I: fabI.
10) Pimeloyl-[acyl-carrier protein] methyl ester <=> Pimeloyl-[acyl-carrier protein]. Pimeloyl-[acyl-carrier protein] methyl ester + H2O <=> Pimeloyl-[acyl-carrier protein] + Methanol (R09725, EC 3.1.1.85). Catalysed by pimeloyl-[acyl-carrier protein] methyl ester esterase: bioH (AL522_21945).

## Reaction sequence 16
1) GTP <=> 2,5-Diamino-6-(5-phospho-D-ribosylamino)pyrimidin-4(3H)-one. GTP + 4 H2O <=> Formate + 2,5-Diamino-6-(5-phospho-D-ribosylamino)pyrimidin-4(3H)-one + 2 Orthophosphate (R00425, EC 3.5.4.25). Catalysed by GTP cyclohydrolase II: ribA (AL522_14685).
2) 2,5-Diamino-6-(5-phospho-D-ribosylamino)pyrimidin-4(3H)-one <=> 5-Amino-6-(5'-phosphoribosylamino)uracil. 2,5-Diamino-6-(5-phospho-D-ribosylamino)pyrimidin-4(3H)-one + H2O <=> 5-Amino-6-(5'-phosphoribosylamino)uracil + Ammonia (R03459, EC 3.5.4.26). Catalysed by diaminohydroxyphosphoribosylaminopyrimidine deaminase / 5-amino-6-(5-phosphoribosylamino)uracil reductase: AL522_09100.
3) 5-Amino-6-(5'-phosphoribosylamino)uracil <=> 5-Amino-6-(5'-phospho-D-ribitylamino)uracil. 5-Amino-6-(5'-phospho-D-ribitylamino)uracil + NADP+ <=> 5-Amino-6-(5'-phosphoribosylamino)uracil + NADPH + H+ (R03458, EC 1.1.1.193). Catalysed by diaminohydroxyphosphoribosylaminopyrimidine deaminase / 5-amino-6-(5-phosphoribosylamino)uracil reductase: AL522_09100.
4) 5-Amino-6-(5'-phospho-D-ribitylamino)uracil <=> 5-Amino-6-(1-D-ribitylamino)uracil. 5-Amino-6-(5'-phospho-D-ribitylamino)uracil + H2O <=> 5-Amino-6-(1-D-ribitylamino)uracil + Orthophosphate (R07280, EC 3.1.3.104). Catalysed by FMN hydrolase / 5-amino-6-(5-phospho-D-ribitylamino)uracil phosphatase: AL522_09685; FMN hydrolase / 5-amino-6-(5-phospho-D-ribitylamino)uracil phosphatase: AL522_05170.
5) New starting compound: D-Ribulose 5-phosphate <=> L-3,4-Dihydroxybutan-2-one 4-phosphate. D-Ribulose 5-phosphate <=> L-3,4-Dihydroxybutan-2-one 4-phosphate + Formate (R07281, EC 4.1.99.12). Catalysed by 3,4-dihydroxy 2-butanone 4-phosphate synthase: ribB (AL522_20420).
6) 5-Amino-6-(1-D-ribitylamino)uracil + L-3,4-Dihydroxybutan-2-one 4-phosphate <=> 6,7-Dimethyl-8-(D-ribityl)lumazine. 5-Amino-6-(1-D-ribitylamino)uracil + L-3,4-Dihydroxybutan-2-one 4-phosphate <=> 6,7-Dimethyl-8-(D-ribityl)lumazine + 2 H2O + Orthophosphate (R04457, EC 2.5.1.78). Catalysed by 6,7-dimethyl-8-ribityllumazine synthase: AL522_01995, AL522_09105.
7) 6,7-Dimethyl-8-(D-ribityl)lumazine <=> Riboflavin. 2 6,7-Dimethyl-8-(D-ribityl)lumazine <=> Riboflavin + 5-Amino-6-(1-D-ribitylamino)uracil (R00066, EC 2.5.1.9). Catalysed by riboflavin synthase: AL522_13100.
8) Riboflavin <=> FMN. ATP + Riboflavin <=> ADP + FMN (R00549, EC 2.7.1.26). Catalysed by riboflavin kinase / FMN adenylyltransferase: AL522_07360.
9) FMN <=> FAD. ATP + FMN <=> Diphosphate + FAD (R00161, EC 2.7.7.2). Catalysed by riboflavin kinase / FMN adenylyltransferase: AL522_07360.

## Reaction sequence 17
1) Chorismate <=> 4-Hydroxybenzoate. 4-Hydroxybenzoate + Pyruvate <=> Chorismate (R01302, EC 4.1.3.40). Catalysed by chorismate lyase: AL522_05675.
2) 4-Hydroxybenzoate + all-trans-Polyprenyl diphosphate <=> 4-Hydroxy-3-polyprenylbenzoate. all-trans-Polyprenyl diphosphate + 4-Hydroxybenzoate <=> 4-Hydroxy-3-polyprenylbenzoate + Diphosphate (R05000, EC 2.5.1.39). Catalysed by 4-hydroxybenzoate polyprenyltransferase: ubiA (AL522_05680).
3) 4-Hydroxy-3-polyprenylbenzoate <=> 2-Polyprenylphenol. 2-Polyprenylphenol + CO2 <=> 4-Hydroxy-3-polyprenylbenzoate (R04985, EC 4.1.1.98). Catalysed by 4-hydroxy-3-polyprenylbenzoate decarboxylase: AL522_05325; flavin prenyltransferase: AL522_17640, AL522_22420.
4) 2-Polyprenylphenol <=> 2-Polyprenyl-6-hydroxyphenol. 2-Polyprenylphenol + NADPH + H+ + Oxygen <=> 2-Polyprenyl-6-hydroxyphenol + NADP+ + H2O (R08768, EC 1.14.13.240). Catalysed by 2-polyprenylphenol 6-hydroxylase: AL522_19810.

This pathway is Metabolic pathways - Pantoea vagans FDAARGOS_160.
KEGG pathway pagg01100
